Prevotella_12 (cgj-tang/MAMBO_MCMC_run): Valine, leucine and isoleucine degradation
Organism: an organism or community that the file does not name
3 reactions and 1 gene.
The model file names no subsystems; reactions are grouped by the subsystem or pathway that their identifiers have in BiGG, VMH, KEGG or MetaCyc, so a group may be only a fragment of its pathway.

reaction | equation | compartment | EC | gene rule | PMID
L-Leucine:2-oxoglutarate aminotransferase | 2-Oxoglutarate + L-Leucine <=> L-Glutamate + 4MOP | cytosol_0 | 2.6.1.42, 2.6.1.6, 2.6.1.67 | kb|g.2466.peg.1523 | -
L-Isoleucine:2-oxoglutarate aminotransferase | 2-Oxoglutarate + L-Isoleucine <=> L-Glutamate + 3MOP | cytosol_0 | 2.6.1.42 | kb|g.2466.peg.1523 | -
L-Valine:2-oxoglutarate aminotransferase | 2-Oxoglutarate + L-Valine <=> L-Glutamate + 3-Methyl-2-oxobutanoate | cytosol_0 | 2.6.1.42, 2.6.1.6 | kb|g.2466.peg.1523 | -